model_modified (SysBioChalmers/EnzymeConstrained_humanModels): Phenylalanine, tyrosine and tryptophan biosynthesis
Organism: Homo sapiens
103 reactions and 120 genes.

- O2 + phenylalanine + tetrahydrobiopterin => dihydrobiopterin + H2O + tyrosine in the cytosol. HMR_3940 (EC 1.14.16.1), encoded by PAH. PMID 3298976, 4074362.
- O2 + tetrahydrobiopterin + tyrosine => dihydrobiopterin + H2O + L-dopa in the cytosol. L-Tyrosine, Tetrahydrobiopterin:Oxygen Oxidoreductase (3-Hydroxylating) (EC 1.14.16.2), encoded by TH.
- L-dopa + SAM => 3-O-methyldopa + H+ + SAH in the cytosol. HMR_6730 (EC 2.1.1.6), encoded by COMT or LRRC51. PMID 12075857.
- H+ + L-dopa => CO2 + dopamine in the cytosol. HMR_6731 (EC 4.1.1.28), encoded by DDC.
- H2O + salsolinol <=> acetaldehyde + dopamine in the cytosol. HMR_6734, no gene assigned. PMID 8891913, 10556560.
- H2O + salsolinol-1-carboxylate <=> dopamine + pyruvate in the cytosol. HMR_6738, no gene assigned. PMID 10556560, 8891914.
- ascorbate + dopamine + H+ + O2 => dehydroascorbic acid + H2O + noradrenaline in the cytosol. HMR_6741 (EC 1.14.17.1), encoded by DBH.
- noradrenaline + SAM => adrenaline + H+ + SAH in the cytosol. HMR_6743 (EC 2.1.1.28), encoded by PNMT.
- adrenaline + H2O + O2 => 3,4-dihydroxymandelaldehyde + H2O2 + methylamine in the cytosol. HMR_6745 (EC 1.4.3.4), encoded by MAOB or MAOA.
- 3,4-dihydroxymandelaldehyde + H2O + NAD+ => 3,4-dihydroxymandelate + 2 H+ + NADH in the cytosol. HMR_6753 (EC 1.2.1.5), encoded by ALDH3B1 or ALDH3A1 or ALDH3B2 or ALDH1A3. PMID 10424772, 11958479, 3466164.
- 3,4-dihydroxymandelate + SAM <=> H+ + SAH + vanillylmandelate in the cytosol. Catechol O-Methyltransferase (EC 2.1.1.6), encoded by COMT or LRRC51.
- 3,4-dihydroxymandelaldehyde + H2O + NADP+ => 3,4-dihydroxymandelate + 2 H+ + NADPH in the cytosol. HMR_6754 (EC 1.2.1.5), encoded by ALDH3B1 or ALDH3A1 or ALDH3B2 or ALDH1A3. PMID 11790142, 12604221.
- 3,4-dihydroxymandelaldehyde + H+ + NADH <=> 3,4-dihydroxyphenylethyleneglycol + NAD+ in the cytosol. HMR_6756 (EC 1.1.1.1), encoded by ADHFE1 or ADH6 or ADH1A or ADH7 or ADH1B or ADH5 or ADH4 or ADH1C.
- adrenaline + SAM => H+ + L-metanephrine + SAH in the cytosol. HMR_6746 (EC 2.1.1.6), encoded by COMT or LRRC51.
- H2O + L-metanephrine + O2 => 3-methoxy-4-hydroxyphenylglycolaldehyde + H2O2 + methylamine in the cytosol. L-Metanephrine:Oxygen Oxidoreductase (Deaminating) (Flavin-Containing) (EC 1.4.3.4), encoded by MAOB or MAOA.
- 3-methoxy-4-hydroxyphenylglycolaldehyde + H2O + NAD+ => 2 H+ + NADH + vanillylmandelate in the cytosol. HMR_6748 (EC 1.2.1.5), encoded by ALDH3B1 or ALDH3A1 or ALDH3B2 or ALDH1A3. PMID 17379813, 18621017.
- 3-methoxy-4-hydroxyphenylglycolaldehyde + H2O + NADP+ => 2 H+ + NADPH + vanillylmandelate in the cytosol. HMR_6749 (EC 1.2.1.5), encoded by ALDH3B1 or ALDH3A1 or ALDH3B2 or ALDH1A3. PMID 17379813, 18621017.
- noradrenaline + SAM => H+ + normetanephrine + SAH in the cytosol. HMR_6750 (EC 2.1.1.6), encoded by COMT or LRRC51.
- H2O + normetanephrine + O2 => 3-methoxy-4-hydroxyphenylglycolaldehyde + H+ + H2O2 + NH3 in the cytosol. HMR_6751 (EC 1.4.3.4), encoded by MAOB or MAOA.
- H2O + noradrenaline + O2 => 3,4-dihydroxymandelaldehyde + H+ + H2O2 + NH3 in the cytosol. HMR_6752 (EC 1.4.3.4), encoded by MAOB or MAOA.
- dopamine + H2O + O2 => 3,4-dihydroxyphenylacetaldehyde + H+ + H2O2 + NH3 in the cytosol. HMR_6758 (EC 1.4.3.4, 1.4.3.6, 1.4.3.21, 1.4.3.22), encoded by AOC1 or MAOB or AOC3 or AOC2 or MAOA.
- 3,4-dihydroxyphenylacetaldehyde + H2O + NAD+ => 3,4-dihydroxyphenylacetate + 2 H+ + NADH in the cytosol. HMR_6760 (EC 1.2.1.5), encoded by ALDH3B1 or ALDH3A1 or ALDH3B2 or ALDH1A3.
- 3,4-dihydroxyphenylacetate + SAM => H+ + homovanillate + SAH in the cytosol. HMR_6762 (EC 2.1.1.6), encoded by COMT or LRRC51.
- 3,4-dihydroxyphenylacetaldehyde + H2O + NADP+ => 3,4-dihydroxyphenylacetate + 2 H+ + NADPH in the cytosol. HMR_6761 (EC 1.2.1.5), encoded by ALDH3B1 or ALDH3A1 or ALDH3B2 or ALDH1A3.
- dopamine + SAM => 3-methoxytyramine + H+ + SAH in the cytosol. HMR_6763 (EC 2.1.1.6), encoded by COMT or LRRC51.
- 3-methoxytyramine + H2O + O2 => 3-methoxy-4-hydroxyphenylacetaldehyde + H+ + H2O2 + NH3 in the cytosol. HMR_6764 (EC 1.4.3.4), encoded by MAOB or MAOA.
- 3-methoxy-4-hydroxyphenylacetaldehyde + H2O + NAD+ => 2 H+ + homovanillate + NADH in the cytosol. HMR_6766 (EC 1.2.1.5), encoded by ALDH3B1 or ALDH3A1 or ALDH3B2 or ALDH1A3. PMID 17379813, 18621017.
- 3-methoxy-4-hydroxyphenylacetaldehyde + H2O + NADP+ => 2 H+ + homovanillate + NADPH in the cytosol. HMR_6767 (EC 1.2.1.5), encoded by ALDH3B1 or ALDH3A1 or ALDH3B2 or ALDH1A3. PMID 1898068.
- dopamine + H2O2 <=> dopamine-O-quinone + 2 H2O in the cytosol. HMR_6808 (EC 1.11.1.7), encoded by PRDX6 or EPX or PXDN or PXDNL or LPO. PMID 9164836.
- 5-S-glutathionyl-dopamine <=> dopamine-O-quinone + GSH in the cytosol. HMR_6811 (EC 2.5.1.18), encoded by MGST1 or GSTO2 or GSTP1 or MGST2 or GSTT2 or GSTZ1 or GSTT2B or GSTM1 or GSTM5 or GSTM3 or MGST3 or GSTO1 or HPGDS or GSTM4 or GSTA4 or GSTA3 or GSTA5 or GSTK1 or GSTM2 or GSTA1 or GSTA2. PMID 9164836, 10903891.
- dopaminochrome + 2 H+ + H2O <=> dopamine-O-quinone + H2O2 in the cytosol. HMR_6813 (EC 1.11.1.7, 1.11.1.8, 1.11.2.2), encoded by MPO or TPO or PRDX6 or EPX or LPO.
- 5-S-glutathionyl-aminochrome reduced <=> dopaminochrome + GSH in the cytosol. HMR_6815 (EC 2.5.1.18), encoded by MGST1 or GSTO2 or GSTP1 or MGST2 or GSTT2 or GSTZ1 or GSTT2B or GSTM1 or GSTM5 or GSTM3 or MGST3 or GSTO1 or HPGDS or GSTM4 or GSTA4 or GSTA3 or GSTA5 or GSTK1 or GSTM2 or GSTA1 or GSTA2. PMID 9503014, 8307579, 9480897, 2034681, 2345169, 8276420, 8473333, 1885604, 7587384, 8617495, 7789971, 9396740, 9417084, 8703034, 9278457, 10783391, 12618591, 12042665, 12720545, 14742434.
- dopaminochrome + H+ + NADPH <=> leukoaminochrome + NADP+ in the cytosol. HMR_6817 (EC 1.6.5.5), encoded by CRYZ. PMID 9164836.
- 5-S-glutathionyl-L-dopa <=> GSH + L-dopaquinone in the cytosol. HMR_6883 (EC 2.5.1.18), encoded by MGST1 or GSTO2 or GSTP1 or MGST2 or GSTT2 or GSTZ1 or GSTT2B or GSTM1 or GSTM5 or GSTM3 or MGST3 or GSTO1 or HPGDS or GSTM4 or GSTA4 or GSTA3 or GSTA5 or GSTK1 or GSTM2 or GSTA1 or GSTA2. PMID 10903891.
- 2-carboxy-2,3-dihydro-5,6-dihydroxyindole + H+ <=> L-dopaquinone in the cytosol. HMR_6875, no gene assigned. PMID 11744399.
- 2 H+ + O2 + tyrosine => H2O + L-dopa in the cytosol. L-Tyrosine:Oxygen Oxidoreductase (EC 1.14.18.1), encoded by TYR.
- AKG + tyrosine => 4-hydroxyphenylpyruvate + glutamate in the cytosol. HMR_6768 (EC 2.6.1.1, 2.6.1.5, 2.6.1.57), encoded by GOT1 or GOT2. PMID 15865, 3207426, 4396841, 7719646, 7999802.
- 4-hydroxyphenylpyruvate + O2 => CO2 + homogentisate in the cytosol. HMR_6772 (EC 1.13.11.27), encoded by HPD. PMID 2014797, 3037254, 4627454.
- homogentisate + O2 => 4-maleylacetoacetate + H+ in the cytosol. HMR_6774 (EC 1.13.11.5), encoded by HGD. PMID 7705358, 9244427.
- 4-maleylacetoacetate => fumarylacetoacetate in the cytosol. HMR_6776 (EC 5.2.1.2), encoded by GSTZ1.
- fumarylacetoacetate + H2O => acetoacetate + fumarate + H+ in the cytosol. HMR_6778 (EC 3.7.1.2), encoded by FAH. PMID 8364576.
- 4-hydroxyphenylpyruvate + H+ + NADH => 4-hydroxyphenyllactate + NAD+ in the cytosol. (R)-4-Hydroxyphenyllactate Dehydrogenase (EC 1.1.1.222, 1.1.1.237), no gene assigned.
- 4-hydroxy-2-quinolinecarboxylic acid + glutamate + H2O <=> AKG + kynurenine in the cytosol. HMR_4222 (EC 2.6.1.7), encoded by AADAT or KYAT3 or KYAT1. PMID 10756023.
- 3-hydroxy-L-kynurenine + AKG => 4-(2-amino-3-hydroxyphenyl)-2,4-dioxobutanoate + glutamate in the cytosol. HMR_4244 (EC 2.6.1.7), encoded by AADAT or KYAT3 or KYAT1. PMID 1017797.
- 3-hydroxy-L-kynurenine + AKG <=> glutamate + H2O + xanthurenate in the cytosol. HMR_4246 (EC 2.6.1.7), encoded by AADAT or KYAT3 or KYAT1. PMID 10559215, 8908429.
- AKG + phenylalanine <=> glutamate + phenylpyruvate in the cytosol. HMR_6725 (EC 2.6.1.1, 2.6.1.5, 2.6.1.57), encoded by GOT1 or GOT2.
- O2 + phenylpyruvate => 2-hydroxyphenylacetate + CO2 in the cytosol. HMR_6726 (EC 1.13.11.27), encoded by HPD.
- 3-hydroxy-L-kynurenine + H2O + NADP+ <=> H+ + kynurenine + NADPH + O2 in the cytosol. HMR_4220 (EC 1.14.13.9), encoded by KMO.
- H2O + kynurenine => alanine + anthranilate + H+ in the cytosol. HMR_4224 (EC 3.7.1.3), encoded by KYNU. PMID 12850267, 2243296, 2732805, 377059, 501446, 6027578, 6466295.
- H2O + O2 + tyrosine => 4-hydroxyphenylpyruvate + H+ + H2O2 + NH3 in the cytosol. HMR_6770 (EC 1.4.3.2), encoded by IL4I1. PMID 15865, 3207426, 4396841, 7719646, 7999802.
- H+ + tyrosine => CO2 + tyramine in the cytosol. HMR_6787 (EC 4.1.1.28), encoded by DDC.
- SAM + tyramine => H+ + N-methyltyramine + SAH in the cytosol. HMR_6788 (EC 2.1.1.49, 2.1.1.6), encoded by COMT or LRRC51 or INMT. PMID 9813302, 10552930.
- N-methyltyramine + SAM => H+ + hordenine + SAH in the cytosol. HMR_6802 (EC 2.1.1.-), no gene assigned.
- hordenine + O2 => H2O + N,N-dimethyldopaminequinone in the cytosol. HMR_6803 (EC 1.14.18.1), encoded by TYR. PMID 10620346.
- H2O + O2 + tyramine => 4-hydroxyphenylacetaldehyde + H+ + H2O2 + NH3 in the cytosol. HMR_6789 (EC 1.4.3.4, 1.4.3.21), encoded by AOC1 or MAOB or AOC3 or AOC2 or MAOA.
- 4-hydroxyphenylacetaldehyde + H2O + NAD+ => 4-hydroxyphenylacetate + 2 H+ + NADH in the cytosol. HMR_6790 (EC 1.2.1.5), encoded by ALDH3B1 or ALDH3A1 or ALDH3B2 or ALDH1A3.
- 4-hydroxyphenylacetaldehyde + H2O + NADP+ => 4-hydroxyphenylacetate + 2 H+ + NADPH in the cytosol. HMR_6791 (EC 1.2.1.5), encoded by ALDH3B1 or ALDH3A1 or ALDH3B2 or ALDH1A3.
- O2 + tyrosine => H2O + L-dopaquinone in the cytosol. L-Tyrosine, L-Dopa:Oxygen Oxidoreductase (EC 1.14.18.1), encoded by TYR.
- O2 + tryptophan => L-formylkynurenine in the cytosol. HMR_4214 (EC 1.13.11.11, 1.13.11.52), encoded by IDO1 or TDO2 or IDO2. PMID 10564724, 446865, 7514170.
- H2O + L-formylkynurenine => formate + H+ + kynurenine in the cytosol. HMR_4216 (EC 3.5.1.49, 3.5.1.9), encoded by AFMID.
- H2O + L-formylkynurenine => alanine + formylanthranilate + H+ in the cytosol. HMR_4218 (EC 3.7.1.3), encoded by KYNU. PMID 11354681, 162555, 17334708, 1772066.
- formylanthranilate + H2O => anthranilate + formate + H+ in the cytosol. HMR_4219 (EC 3.5.1.9), encoded by AFMID. PMID 4140137, 4190298.
- 3-hydroxy-L-kynurenine + H2O => 3-hydroxyanthranilate + alanine in the cytosol. HMR_4225 (EC 3.7.1.3), encoded by KYNU.
- 2-amino-3-carboxymuconate semialdehyde + H+ => 2-aminomuconate semialdehyde + CO2 in the cytosol. HMR_4231 (EC 4.1.1.45), encoded by ACMSD. PMID 12140278.
- glutaryl-CoA + H+ + ubiquinone => CO2 + crotonyl-CoA + ubiquinol in the mitochondria. HMR_4242 (EC 1.3.8.6), encoded by GCDH. PMID 3081514.
- FAD + glutaryl-CoA + H+ => CO2 + crotonyl-CoA + FADH2 in the mitochondria. HMR_4243 (EC 1.3.8.6), encoded by GCDH.
- H+ + tryptophan => CO2 + tryptamine in the cytosol. HMR_6707 (EC 4.1.1.28), encoded by DDC.
- H2O + O2 + tryptamine => H+ + H2O2 + indole-3-acetaldehyde + NH3 in the cytosol. HMR_6713 (EC 1.4.3.4, 1.4.3.22), encoded by AOC1 or MAOB or MAOA.
- H2O + indole-3-acetaldehyde + NAD+ => 2 H+ + indoleacetate + NADH in the cytosol. HMR_6714 (EC 1.2.1.3), encoded by ALDH3A2 or ALDH2 or ALDH1B1 or ALDH9A1 or ALDH7A1.
- indoleacetate + SAM => methyl-indole-3-acetate + SAH in the cytosol. HMR_6715 (EC 2.1.1.6), encoded by COMT or LRRC51. PMID 8527006.
- 5-hydroxy-L-tryptophan + O2 => 5-hydroxy-N-formylkynurenine in the cytosol. HMR_6716 (EC 1.13.11.52), encoded by IDO1 or IDO2.
- 5-hydroxy-N-formylkynurenine + H2O => 5-hydroxykynurenine + formate + H+ in the cytosol. HMR_6717 (EC 3.5.1.9), encoded by AFMID.
- 5-hydroxykynurenine + H+ => 5-hydroxykynurenamine + CO2 in the cytosol. HMR_6718 (EC 4.1.1.28), encoded by DDC.
- 5-hydroxykynurenamine + O2 => 4,6-dihydroxyquinoline + H+ + H2O2 + NH3 in the cytosol. HMR_6719 (EC 1.4.3.4), encoded by MAOB or MAOA.
- salsolinol + SAM => H+ + N-methylsalsolinol + SAH in the cytosol. HMR_6736 (EC 2.1.1.6), encoded by COMT or LRRC51. PMID 10556560, 8891913.
- salsolinol-1-carboxylate => 1,2-dehydrosalsolinol + CO2 + 2 H+ in the cytosol. HMR_6740 (EC 4.1.1.28), encoded by DDC. PMID 10556560, 8891913.
- 3,5,3,5-tetraiodo-L-thyronine-beta-D-glucuronoside + H+ + UDP <=> thyroxine + UDP-glucuronate in the cytosol. HMR_6800 (EC 2.4.1.17), encoded by UGT2A3 or UGT2B28 or UGT3A1 or UGT2B4 or UGT3A2 or UGT2B7 or UGT2A1 or UGT2B15 or UGT2B17 or UGT2B11 or UGT1A5. PMID 7263841, 8405382.
- iodide + NADP+ + triiodothyronine <=> NADPH + thyroxine in the cytosol. L-Thyroxine Iodohydrolase (Reducing) (EC 1.97.1.10), encoded by DIO2 or DIO1.
- 3,3,5-triiodo-L-thyronine-beta-D-glucuronoside + H+ + UDP <=> reverse triiodthyronine + UDP-glucuronate in the cytosol. HMR_6836 (EC 2.4.1.17), encoded by UGT2A3 or UGT2B28 or UGT3A1 or UGT2B4 or UGT3A2 or UGT2B7 or UGT2A1 or UGT2B15 or UGT2B17 or UGT2B11 or UGT1A5. PMID 1339448, 7263841, 8405382.
- 3,3-diiodo-L-thyronine + iodide + NADP+ <=> NADPH + reverse triiodthyronine in the cytosol. Thyroxine 5'-Deiodinase (EC 1.97.1.10), encoded by DIO2 or DIO1.
- PAPS + reverse triiodthyronine => 3,5,3-triiodothyronine-4-sulfate + PAP in the cytosol. HMR 6838 (EC 2.8.2.-), encoded by SULT1B1 or SULT1C2. PMID 10199779, 9463486, 8767510, 11397879, 12039030.
- 3,5,3-triiodothyronine-4-sulfate + H2O => H+ + reverse triiodthyronine + sulfate in the cytosol. Steryl-Sulfatase (EC 3.1.6.2), encoded by STS. PMID 3988241, 8767510, 2765556, 7263841, 11861502.
- 3,5-diiodo-L-thyronine + NADPH <=> 3-monoiodo-L-thyronine + iodide + NADP+ in the endoplasmic reticulum. HMR_6849 (EC 1.97.1.10), encoded by DIO2 or DIO1.
- 3,3-diiodo-L-thyronine + iodide + NADP+ <=> NADPH + triiodothyronine in the endoplasmic reticulum. HMR_6827 (EC 1.97.1.10, 1.97.1.11), encoded by DIO3 or DIO2 or DIO1.
- 3,5-diiodo-L-thyronine + iodide + NADP+ <=> NADPH + triiodothyronine in the endoplasmic reticulum. HMR_6841 (EC 1.97.1.10), encoded by DIO2 or DIO1.
- iodide + NADP+ + triiodothyronine <=> NADPH + thyroxine in the endoplasmic reticulum. HMR_6855 (EC 1.97.1.10), encoded by DIO2 or DIO1.
- thyroxine + UDP-glucuronate => 3,5,3,5-tetraiodo-L-thyronine-beta-D-glucuronoside + H+ + UDP in the endoplasmic reticulum. HMR_6801 (EC 2.4.1.17), encoded by UGT2A3 or UGT2B28 or UGT3A1 or UGT2B4 or UGT3A2 or UGT2B7 or UGT2A1 or UGT2B15 or UGT2B17 or UGT2B11 or UGT1A5. PMID 7263841, 8405382.
- 3,3-diiodo-L-thyronine + iodide + NADP+ <=> NADPH + reverse triiodthyronine in the endoplasmic reticulum. HMR_6835 (EC 1.97.1.10), encoded by DIO2 or DIO1.
- reverse triiodthyronine + UDP-glucuronate => 3,3,5-triiodo-L-thyronine-beta-D-glucuronoside + H+ + UDP in the endoplasmic reticulum. HMR_6837 (EC 2.4.1.17), encoded by UGT2A3 or UGT2B28 or UGT3A1 or UGT2B4 or UGT3A2 or UGT2B7 or UGT2A1 or UGT2B15 or UGT2B17 or UGT2B11 or UGT1A5. PMID 1339448, 7263841, 8405382.
- L-dopachrome => 5,6-dihydroxyindole-2-carboxylate in the cytosol. HMR_6888 (EC 5.3.3.12), encoded by DCT.
- 5,6-dihydroxyindole-2-carboxylate + O2 => 5,6-indolequinone-2-carboxylate + H2O2 in the cytosol. HMR_6889 (EC 1.1.3.-, 1.14.18.1), encoded by TYR or TYRP1. PMID 11171088.
- O2 + phenylalanine => 2-phenylacetamide + CO2 + H2O in the cytosol. L-Phenylalanine:Oxygen Oxidoreductase (Decarboxylating) (EC 1.11.1.7), encoded by PRDX6 or EPX or PXDN or PXDNL or LPO.
- 2-phenylacetamide + H2O => H+ + NH3 + phenylacetate in the cytosol. 2-Phenylacetamide Amidohydrolase (EC 3.5.1.4), encoded by FAAH2.
- ATP + CoA + phenylacetate => AMP + phenylacetyl-CoA + PPi in the cytosol. HMR_8794, no gene assigned.
- glycine + phenylacetyl-CoA => CoA + phenylacetylglycine in the cytosol. HMR_8796 (EC 2.3.1.13), encoded by GLYAT.
- O2 + phenylalanine + tetrahydrobiopterin => 4alpha-hydroxytetrahydrobiopterin + tyrosine in the cytosol. HMR_8539 (EC 1.14.16.1), encoded by PAH.
- 3,3-diiodo-L-thyronine + iodide + NADP+ <=> NADPH + triiodothyronine in the cytosol. Thyroxine 5'-Deiodinase (EC 1.97.1.10, 1.97.1.11), encoded by DIO3 or DIO2 or DIO1.
- 3,3-diiodo-L-thyronine + PAPS => 3,3-diiodo-L-thyronine-4-O-sulfate + PAP in the cytosol. HMR_6829 (EC 2.8.2.-), encoded by NDST1 or UST or CHST10 or CHST8 or SULT4A1 or CHST5 or HS6ST1 or NDST4 or CHST4 or CHST7 or HS2ST1 or CHST9 or GAL3ST2 or NDST3 or NDST2 or HS6ST2 or SULT1B1 or CHST2 or GAL3ST3 or CHST6 or HS6ST3 or GAL3ST4 or SULT1C4 or SULT1C2. PMID 10199779, 9463486, 8767510, 11397879, 12039030.
- 3,3-diiodo-L-thyronine-4-O-sulfate + H2O => 3,3-diiodo-L-thyronine + H+ + sulfate in the cytosol. HMR_6831 (EC 3.1.6.2), encoded by STS. PMID 8767510, 2765556, 7263841, 11861502, 3988241.
- 3,5-diiodo-L-thyronine + PAPS => 3,5-diiodo-L-thyronine-4-O-sulfate + PAP in the cytosol. HMR 6844 (EC 2.8.2.-), encoded by SULT1B1 or SULT1C2. PMID 10199779, 9463486, 8767510, 11397879, 12039030.
- 3,5-diiodo-L-thyronine-4-O-sulfate + H2O => 3,5-diiodo-L-thyronine + H+ + sulfate in the cytosol. HMR_6845 (EC 3.1.6.2), encoded by STS. PMID 3988241, 8767510, 2765556, 7263841, 11861502.
- 3-monoiodo-L-thyronine + PAPS => 3-monoiodo-L-thyronine-4-O-sulfate + PAP in the cytosol. HMR 6850 (EC 2.8.2.-), encoded by SULT1B1 or SULT1C2. PMID 10199779, 9463486, 8767510, 11397879, 12039030.
- 3-monoiodo-L-thyronine-4-O-sulfate + H2O => 3-monoiodo-L-thyronine + H+ + sulfate in the cytosol. HMR_6851 (EC 3.1.6.2), encoded by STS. PMID 3988241, 8767510, 2765556, 7263841, 11861502.

Genes: PAH, IDO1, TDO2, IDO2, AFMID, KYNU, KMO, AADAT, KYAT3, KYAT1, ACMSD, GCDH, DDC, AOC1, MAOB, MAOA, ALDH3A2, ALDH2, ALDH1B1, ALDH9A1, ALDH7A1, COMT, LRRC51, GOT1, GOT2, HPD, TH, TYR, DBH, PNMT, ALDH3B1, ALDH3A1, ALDH3B2, ALDH1A3, ADHFE1, ADH6, ADH1A, ADH7, ADH1B, ADH5, ADH4, ADH1C, AOC3, AOC2, IL4I1, HGD, GSTZ1, FAH, INMT, UGT2A3, UGT2B28, UGT3A1, UGT2B4, UGT3A2, UGT2B7, UGT2A1, UGT2B15, UGT2B17, UGT2B11, UGT1A5, PRDX6, EPX, PXDN, PXDNL, LPO, MGST1, GSTO2, GSTP1, MGST2, GSTT2, GSTT2B, GSTM1, GSTM5, GSTM3, MGST3, GSTO1, HPGDS, GSTM4, GSTA4, GSTA3, GSTA5, GSTK1, GSTM2, GSTA1, GSTA2, MPO, TPO, CRYZ, DIO3, DIO2, DIO1, NDST1, UST, CHST10, CHST8, SULT4A1, CHST5, HS6ST1, NDST4, CHST4, CHST7, HS2ST1, CHST9, GAL3ST2, NDST3, NDST2, HS6ST2, SULT1B1, CHST2, GAL3ST3, CHST6, HS6ST3, GAL3ST4, SULT1C4, SULT1C2, STS, DCT, TYRP1, FAAH2, GLYAT